SRR9275369.asm1 (Gibbons-Lab/2021_microbiome_course_data): Fatty acid synthesis
Organism: an organism or community that the file does not name
4 reactions and 1 gene.
The model file names no subsystems; reactions are grouped by the subsystem or pathway that their identifiers have in BiGG, VMH, KEGG or MetaCyc, so a group may be only a fragment of its pathway.

1. Fatty acid biosynthesis (n-C14:1)
   Dodecanoyl-ACP (n-C12:0ACP) + 2 H+ + Malonyl-[acyl-carrier protein] + Nicotinamide adenine dinucleotide phosphate - reduced → Acyl carrier protein + CO2 + H2O + Nicotinamide adenine dinucleotide phosphate + Cis-tetradec-7-enoyl-[acyl-carrier protein] (n-C14:1)  (cytosol)

2. B-ketoacyl synthetase (octadecanoate), EC 2.3.1.41
   Acetyl-CoA + 23 H+ + 8 Malonyl CoA + 16 Nicotinamide adenine dinucleotide phosphate - reduced → 8 CO2 + 9 Coenzyme A + 7 H2O + 16 Nicotinamide adenine dinucleotide phosphate + Octadecanoate (n-C18:0)  (cytosol)
   Genes: k141_48_162

3. B-ketoacyl synthetase (n-C18:1)
   Acetyl-CoA + 22 H+ + 8 Malonyl CoA + 15 Nicotinamide adenine dinucleotide phosphate - reduced → 8 CO2 + 9 Coenzyme A + 7 H2O + 15 Nicotinamide adenine dinucleotide phosphate + Octadecenoate (n-C18:1)  (cytosol)
   Genes: k141_48_162

4. B-ketoacyl synthetase (n-C16:1)
   Acetyl-CoA + 19 H+ + 7 Malonyl CoA + 13 Nicotinamide adenine dinucleotide phosphate - reduced → 7 CO2 + 8 Coenzyme A + 6 H2O + Hexadecenoate (n-C16:1) + 13 Nicotinamide adenine dinucleotide phosphate  (cytosol)
   Genes: k141_48_162